Riboflavin metabolism in Streptococcus pyogenes M1 GAS
Subsystem of 160490.10 (emmamglass/PATHGENN), a genome-scale metabolic model of Streptococcus pyogenes M1 GAS. It holds 4 reactions and 9 genes.
The model file names no subsystems; reactions are grouped by the subsystem or pathway that their identifiers have in BiGG, VMH, KEGG or MetaCyc, so a group may be only a fragment of its pathway.
Identifiers like vil:CFK37_11325 are KEGG genes, often of other species, which seem to stand in for this genome's matching genes.

1. 5-amino-6-(5-phosphoribitylamino)uracil phosphatase, EC 3.1.3.-, 3.1.3.104
   5-Amino-6--5-phosphoribitylaminouracil + H2O → 4--1-D-Ribitylamino-5-aminouracil + Phosphate  (cytosol)
   Genes: vil:CFK37_11325 or bmet:BMMGA3_09445 or bthv:CQJ30_07105 or bay:RBAM_004270 or erm:EYR00_04730 or spy:SPy_1737

2. ATP:riboflavin 5'-phosphotransferase, EC 2.7.1.26
   Riboflavin + ATP ⇌ ADP + FMN  (cytosol)
   Genes: sbr:SY1_23010 or spy:SPy_1250

3. ATP:FMN adenylyltransferase, EC 2.7.7.2
   ATP + FMN → FAD + PPi  (cytosol)
   Genes: sbr:SY1_23010 or spy:SPy_1250

4. Fmn Hydrolase, EC 3.1.3.-, 3.1.3.102, 3.1.3.2
   H2O + FMN → Phosphate + H+ + Riboflavin  (cytosol)
   Genes: erm:EYR00_04730 or spy:SPy_1113

Genes: sbr:SY1_23010, spy:SPy_1250, vil:CFK37_11325, bmet:BMMGA3_09445, bthv:CQJ30_07105, bay:RBAM_004270, erm:EYR00_04730, spy:SPy_1737, spy:SPy_1113